One subsystem of 525371.3 (emmamglass/ProbioticsAndWomensHealth), a genome-scale metabolic model of Pseudoroseomonas cervicalis ATCC 49957: 9 reactions and 12 genes.
The model file names no subsystems; reactions are grouped by the subsystem or pathway that their identifiers have in BiGG, VMH, KEGG or MetaCyc, so a group may be only a fragment of its pathway.
Identifiers like arf:AR1Y2_2846 are KEGG genes, often of other species, which seem to stand in for this genome's matching genes.

1. RXN-8889, EC 2.8.3.-
   4-Hydroxybutanoate + Acetyl-CoA <-> Acetate + 4-Hydroxybutyryl-CoA  (cytosol)
   Genes: arf:AR1Y2_2846

2. (E)-Glutaconate CoA-transferase, EC 2.8.3.12
   (S)-2-Hydroxyglutarate + Acetyl-CoA <-> 2-Hydroxyglutaryl-CoA + Acetate  (cytosol)
   Genes: svc:STVA_30410 or svc:STVA_30400

3. (S,S)-Butane-2,3-diol:NAD+ oxidoreductase, EC 1.1.1.76
   (S,S)-2,3-Butanediol + NAD <-> NADH + H+ + ACTN  (cytosol)
   Genes: haq:DU484_11200 or emx:FKV68_29015 or lcp:LC55x_0195 or bper:BN118_0922

4. Acetoin:NAD+ oxidoreductase, EC 1.1.1.-, 1.1.1.304, 1.1.1.5
   ACTN + NAD <-> DTYL + NADH + H+  (cytosol)
   Genes: haq:DU484_11200 or emx:FKV68_29015 or lcp:LC55x_0195 or bper:BN118_0922

5. (R)-Acetoin:NAD+ oxidoreductase, EC 1.1.1.303
   (-)-acetoin + NAD <-> NADH + H+ + DTYL  (cytosol)
   Genes: haq:DU484_11200 or msed:E3O41_12960

6. (R,R)-Butane-2,3-diol:NAD+ oxidoreductase, EC 1.1.1.4
   BDOH + NAD <-> NADH + H+ + ACTN  (cytosol)
   Genes: haq:DU484_11200 or msed:E3O41_12960

7. (R)-Malate:NAD+ oxidoreductase (decarboxylating), EC 1.1.1.83
   D-Malate + NAD <-> NADH + CO2 + Pyruvate  (cytosol)
   Genes: rgi:RGI145_06395 or ros:CTJ15_07270

8. Butanoyl-Coa:Phosphate Butanoyltransferase, EC 2.3.1.19
   Phosphate + Butyryl-CoA <-> Butanoylphosphate + CoA  (cytosol)
   Genes: cni:Calni_0776

9. (S)-2-Hydroxy-2-Methyl-3-Oxobutanoate Carboxy-Lyase, EC 4.1.1.5
   H+ + (2S)-2-hydroxy-2-methyl-3-oxobutanoate -> CO2 + (-)-acetoin  (cytosol)
   Genes: tkm:TK90_2325

Genes: arf:AR1Y2_2846, haq:DU484_11200, emx:FKV68_29015, lcp:LC55x_0195, bper:BN118_0922, msed:E3O41_12960, rgi:RGI145_06395, ros:CTJ15_07270, cni:Calni_0776, svc:STVA_30410, svc:STVA_30400, tkm:TK90_2325

Subsystem: Butanoate metabolism